Organism: Pseudomonas aeruginosa PAO1
Source: PAMDB

Proteins
Cardiolipin synthase (cls, PA5394); Glycerol-3-phosphate acyltransferase (plsB, PA3673); Phosphatidylserine decarboxylase proenzyme (psd, PA4957)

Metabolites
Coenzyme A; Phosphate; Dihydroxyacetone phosphate; L-Serine; Carbon dioxide; Water; NADP; NADPH; Pyrophosphate; Hydrogen Ion; PE(14:0/16:1(9Z)); Cytidine triphosphate; Cytidine monophosphate; Glycerol 3-phosphate; Glycerol; Stearoyl-CoA; Ethanolamine

Pathway: phospholipid biosynthesis CL(14:0/16:0/16:1(9Z)/14:0)